One subsystem of SRR9220337.asm1 (Gibbons-Lab/2021_microbiome_course_data), a genome-scale metabolic model of an organism or community that the file does not name: 8 reactions and 3 genes.
The model file names no subsystems; reactions are grouped by the subsystem or pathway that their identifiers have in BiGG, VMH, KEGG or MetaCyc, so a group may be only a fragment of its pathway.

1. FMN dependent monooxygenase  ethanesulfonate
   Ethanesulfonate + Flavin mononucleotide reduced C17H21N4O9P + O2 => Acetaldehyde + FMN C17H19N4O9P + H2O + H+ + Sulfite  (cytosol)
   Genes: k141_655_135

2. Sulfite reductase  NADPH2, EC 1.8.1.2
   3 H2O + Hydrogen sulfide + 3 Nicotinamide adenine dinucleotide phosphate <=> 5 H+ + 3 Nicotinamide adenine dinucleotide phosphate - reduced + Sulfite  (cytosol)
   Genes: k141_551_3 or k141_551_4

3. FMN dependent monooxygenase  butanesulfonate
   Butanesulfonate + Flavin mononucleotide reduced C17H21N4O9P + O2 => Butanal + FMN C17H19N4O9P + H2O + H+ + Sulfite  (cytosol)
   Genes: k141_655_135

4. FMN dependent monooxygenase  hexanesulfonate
   Flavin mononucleotide reduced C17H21N4O9P + Hexanesulfonate + O2 => FMN C17H19N4O9P + H2O + H+ + Hexanal + Sulfite  (cytosol)
   Genes: k141_655_135

5. FMN dependent monooxygenase  taurine
   Flavin mononucleotide reduced C17H21N4O9P + O2 + Taurine => Aminoacetaldehyde C2H5NO + FMN C17H19N4O9P + H2O + H+ + Sulfite  (cytosol)
   Genes: k141_655_135

6. FMN dependent monooxygenase  sulfoacetate
   Flavin mononucleotide reduced C17H21N4O9P + O2 + Sulfoacetate => FMN C17H19N4O9P + Glyoxylate + H2O + H+ + Sulfite  (cytosol)
   Genes: k141_655_135

7. FMN dependent monooxygenase  isethionate
   Flavin mononucleotide reduced C17H21N4O9P + Isethionate + O2 => FMN C17H19N4O9P + Glycolaldehyde + H2O + H+ + Sulfite  (cytosol)
   Genes: k141_655_135

8. FmnRD dependent monooxygenase  methanesulfonate
   Flavin mononucleotide reduced C17H21N4O9P + Methanesulfonate + O2 => Formaldehyde + FMN C17H19N4O9P + H2O + H+ + Sulfite  (cytosol)
   Genes: k141_655_135

Genes: k141_655_135, k141_551_3, k141_551_4

Subsystem: Phosphate and sulfur